A KEGG organism pathway
Organism: Macaca fascicularis (crab-eating macaque) (Eukaryotes > Animals > Mammals > Primates) (part 12 of 16)
The steps and any description are KEGG's general ones. This genome's genes are matched to them by orthology.

[Further reactions]
- D-Galactose <=> Galactitol. D-Galactose + NADPH + H+ <=> Galactitol + NADP+ (R01095, EC 1.1.1.21). Catalysed by aldehyde reductase: 101865018, 101926277, 102122997, 135970244, 135970245, 135970246, 135970247, 135970249.
- UDP-alpha-D-galactose <=> Lactose. UDP-alpha-D-galactose + D-Glucose <=> UDP + Lactose (R00503, EC 2.4.1.22). Catalysed by alpha-lactalbumin: LALBA (102146034); beta-1,4-galactosyltransferase 1: B4GALT1; beta-1,4-galactosyltransferase 2: B4GALT2.
- Lactose <=> alpha-D-Glucose + D-Galactose. Lactose + H2O <=> alpha-D-Glucose + D-Galactose (R01678, EC 3.2.1.108, 3.2.1.23). Catalysed by lactase-phlorizin hydrolase: LCT (102141036); beta-galactosidase: GLB1.
- Raffinose <=> Sucrose. Raffinose + H2O <=> D-Galactose + Sucrose (R01103, EC 3.2.1.22). Catalysed by alpha-galactosidase: GLA (102124721).
- Melibiose <=> D-Glucose. Melibiose + H2O <=> D-Galactose + D-Glucose (R01101, EC 3.2.1.22). Catalysed by alpha-galactosidase: GLA.
- D-Gal alpha 1->6D-Gal alpha 1->6D-Glucose <=> D-Galactose. D-Gal alpha 1->6D-Gal alpha 1->6D-Glucose + H2O <=> D-Galactose + Melibiose (R05549, EC 3.2.1.22). Catalysed by alpha-galactosidase: GLA.
- Raffinose <=> Stachyose. Stachyose + H2O <=> Raffinose + D-Galactose (R03634, EC 3.2.1.22). Catalysed by alpha-galactosidase: GLA.
- 1-Alkyl-2-acylglycerol <=> 1-Alkyl-2-acylglycerophosphoethanolamine. CDP-ethanolamine + 1-Alkyl-2-acylglycerol <=> CMP + 1-Alkyl-2-acylglycerophosphoethanolamine (R06364, EC 2.7.8.1). Catalysed by ethanolaminephosphotransferase: SELENOI; choline/ethanolamine phosphotransferase: CEPT1.
- sn-Glycerol 3-phosphate <=> Glycerone phosphate. sn-Glycerol 3-phosphate + NAD+ <=> Glycerone phosphate + NADH + H+ (R00842, EC 1.1.1.8). Catalysed by glycerol-3-phosphate dehydrogenase (NAD+): GPD1 (101865501), GPD1L (102127578).
- sn-Glycerol 3-phosphate <=> Glycerol. ATP + Glycerol <=> ADP + sn-Glycerol 3-phosphate (R00847, EC 2.7.1.30). Catalysed by glycerol kinase: GK2 (101865283), GK3 (101925239), GK (102136861).
- sn-Glycerol 3-phosphate <=> Glycerone phosphate. sn-Glycerol 3-phosphate + FAD <=> Glycerone phosphate + FADH2 (R00848, EC 1.1.5.3). Catalysed by glycerol-3-phosphate dehydrogenase: GPD2 (102127260).
- Acylglycerone phosphate <=> O-Alkylglycerone phosphate. Acylglycerone phosphate + Long-chain alcohol <=> O-Alkylglycerone phosphate + Long-chain acid anion (R04311, EC 2.5.1.26). Catalysed by alkyldihydroxyacetonephosphate synthase: AGPS (102140514).
- 1-Alkyl-2-acetyl-sn-glycerol <=> 2-Acetyl-1-alkyl-sn-glycero-3-phosphocholine. CDP-choline + 1-Alkyl-2-acetyl-sn-glycerol <=> CMP + 2-Acetyl-1-alkyl-sn-glycero-3-phosphocholine (R04321, EC 2.7.8.2). Catalysed by diacylglycerol cholinephosphotransferase: CHPT1; choline/ethanolamine phosphotransferase: CEPT1.
- 2-Acetyl-1-alkyl-sn-glycero-3-phosphocholine <=> 1-Organyl-2-lyso-sn-glycero-3-phosphocholine. Acetyl-CoA + 1-Organyl-2-lyso-sn-glycero-3-phosphocholine <=> CoA + 2-Acetyl-1-alkyl-sn-glycero-3-phosphocholine (R03437, EC 2.3.1.67). Catalysed by lysophosphatidylcholine acyltransferase / lyso-PAF acetyltransferase: LPCAT2 (102125601), LPCAT1 (102143549); lysophospholipid acyltransferase: LPCAT4 (102134967).
- 1-Organyl-2-lyso-sn-glycero-3-phosphocholine <=> 1-Radyl-2-acyl-sn-glycero-3-phosphocholine. Acyl-CoA + 1-Organyl-2-lyso-sn-glycero-3-phosphocholine <=> CoA + 1-Radyl-2-acyl-sn-glycero-3-phosphocholine (R03438, EC 2.3.1.23). Catalysed by lysophosphatidylcholine acyltransferase / lyso-PAF acetyltransferase: LPCAT2, LPCAT1.
- 1-Organyl-2-lyso-sn-glycero-3-phosphocholine <=> 1-Radyl-2-acyl-sn-glycero-3-phosphocholine. 1-Radyl-2-acyl-sn-glycero-3-phosphocholine + H2O <=> 1-Organyl-2-lyso-sn-glycero-3-phosphocholine + Carboxylate (R07387, EC 3.1.1.4). Catalysed by secretory phospholipase A2: PLA2G12A, 102120351, PLA2G2C, PLA2G12B, PLA2G2F, PLA2G2D, PLA2G5, 102133993, PLA2G1B, PLA2G3, 123572971; phospholipase B1, membrane-associated: PLB1; cytosolic phospholipase A2: 102142596, 102143026, PLA2G4A, PLA2G4E, PLA2G4D, PLA2G4F; calcium-independent phospholipase A2: PLA2G6; HRAS-like suppressor 3: PLAAT3, PLAAT2.
- 2-Acetyl-1-alkyl-sn-glycero-3-phosphocholine <=> 1-Organyl-2-lyso-sn-glycero-3-phosphocholine. 2-Acetyl-1-alkyl-sn-glycero-3-phosphocholine + H2O <=> 1-Organyl-2-lyso-sn-glycero-3-phosphocholine + Acetate (R04452, EC 3.1.1.47). Catalysed by platelet-activating factor acetylhydrolase: PAFAH2 (102126950), PLA2G7 (102141829); platelet-activating factor acetylhydrolase IB subunit alpha: PAFAH1B1 (101866353); platelet-activating factor acetylhydrolase IB subunit beta/gamma: PAFAH1B2 (101865769), 102116845, PAFAH1B3 (102145144).
- 1,2-Diacyl-sn-glycerol <=> Phosphatidate. ATP + 1,2-Diacyl-sn-glycerol <=> ADP + Phosphatidate (R02240, EC 2.7.1.107). Catalysed by diacylglycerol kinase (ATP): DGKI (101864933), DGKE (101866529), DGKD (101866552), DGKB (101925552), DGKA (101925692), DGKG (101926600), DGKQ (102126130), DGKK (102132652), DGKH (102134655), DGKZ (102140151).
- N-Acetyl-D-glucosamine 6-phosphate <=> D-Glucosamine 6-phosphate. N-Acetyl-D-glucosamine 6-phosphate + H2O <=> D-Glucosamine 6-phosphate + Acetate (R02059, EC 3.5.1.25). Catalysed by N-acetylglucosamine-6-phosphate deacetylase: AMDHD2 (135968824).
- cis-4-Hydroxy-D-proline <=> 1-Pyrroline-4-hydroxy-2-carboxylate. cis-4-Hydroxy-D-proline + Oxygen <=> 1-Pyrroline-4-hydroxy-2-carboxylate + Hydrogen peroxide (R04221, EC 1.4.3.3). Catalysed by D-amino-acid oxidase: DAO.
- 3-(Methylthio)propanoate <=> 1,2-Dihydroxy-5-(methylthio)pent-1-en-3-one. 1,2-Dihydroxy-5-(methylthio)pent-1-en-3-one + Oxygen <=> 3-(Methylthio)propanoate + Formate + CO (R07363, EC 1.13.11.53). Catalysed by 1,2-dihydroxy-3-keto-5-methylthiopentene dioxygenase: ADI1.
- Ethylene oxide <=> Ethylene glycol. Ethylene oxide + H2O <=> Ethylene glycol (R05842, EC 3.3.2.10). Catalysed by soluble epoxide hydrolase / lipid-phosphate phosphatase: EPHX2 (102134633).
- Phytic acid <=> 1-Diphosinositol pentakisphosphate. ATP + Phytic acid <=> ADP + 1-Diphosinositol pentakisphosphate (R05799, EC 2.7.4.24). Catalysed by inositol-hexakisphosphate/diphosphoinositol-pentakisphosphate 1-kinase: PPIP5K2 (102130122).
- 1-Diphosinositol pentakisphosphate <=> 1D-myo-Inositol 1,5-bis(diphosphate) 2,3,4,6-tetrakisphosphate. ATP + 1-Diphosinositol pentakisphosphate <=> ADP + 1D-myo-Inositol 1,5-bis(diphosphate) 2,3,4,6-tetrakisphosphate (R10548, EC 2.7.4.21). Catalysed by inositol-hexakisphosphate 5-kinase: IP6K1 (101865360), IP6K3 (102114985), IP6K2 (102120568).
- Phytic acid <=> 5-PP-InsP5. ATP + Phytic acid <=> ADP + 5-PP-InsP5 (R09087, EC 2.7.4.21). Catalysed by inositol-hexakisphosphate 5-kinase: IP6K1, IP6K3, IP6K2.
- 5-PP-InsP5 <=> 1D-myo-Inositol 1,5-bis(diphosphate) 2,3,4,6-tetrakisphosphate. ATP + 5-PP-InsP5 <=> ADP + 1D-myo-Inositol 1,5-bis(diphosphate) 2,3,4,6-tetrakisphosphate (R08964, EC 2.7.4.24). Catalysed by inositol-hexakisphosphate/diphosphoinositol-pentakisphosphate 1-kinase: PPIP5K2.
- Calcidiol <=> Secalciferol. Calcidiol + 2 Reduced adrenal ferredoxin + 2 H+ + Oxygen <=> Secalciferol + 2 Oxidized adrenal ferredoxin + H2O (R09516, EC 1.14.15.16). Catalysed by vitamin D3 24-hydroxylase: CYP24A1 (102117231).
- Calcitriol <=> Calcitetrol. Calcitriol + 2 Reduced adrenal ferredoxin + 2 H+ + Oxygen <=> Calcitetrol + 2 Oxidized adrenal ferredoxin + H2O (R09515, EC 1.14.15.16). Catalysed by vitamin D3 24-hydroxylase: CYP24A1.
- 1-Acylglycerol <=> 1-Acyl-sn-glycerol 3-phosphate. ATP + 1-Acylglycerol <=> ADP + 1-Acyl-sn-glycerol 3-phosphate (R02757, EC 2.7.1.94). Catalysed by acylglycerol kinase: AGK (102144145).
- 1-Acylglycerol <=> 1,2-Diacyl-sn-glycerol. Acyl-CoA + 1-Acylglycerol <=> CoA + 1,2-Diacyl-sn-glycerol (R03755, EC 2.3.1.22). Catalysed by 2-acylglycerol O-acyltransferase 3: MOGAT3; 2-acylglycerol O-acyltransferase 2: MOGAT2 (102126160); 2-acylglycerol O-acyltransferase 1: MOGAT1 (102137110).
- 1-Acylglycerol <=> 1,2-Diacyl-sn-glycerol. 2,3-Dehydroacyl-CoA + 1-Acylglycerol <=> CoA + 1,2-Diacyl-sn-glycerol (R03756, EC 2.3.1.22). Catalysed by 2-acylglycerol O-acyltransferase 3: MOGAT3; 2-acylglycerol O-acyltransferase 2: MOGAT2; 2-acylglycerol O-acyltransferase 1: MOGAT1.
- Lactosylceramide <=> Globotriaosylceramide. H2O + Globotriaosylceramide <=> D-Galactose + Lactosylceramide (R05961, EC 3.2.1.22). Catalysed by alpha-galactosidase: GLA.
- Globotriaosylceramide <=> Globoside. H2O + Globoside <=> N-Acetyl-D-galactosamine + Globotriaosylceramide (R05963, EC 3.2.1.52). Catalysed by hexosaminidase: HEXA, HEXB.
- Globoside <=> Galactosylgloboside. UDP-D-galactose + Globoside <=> UDP + Galactosylgloboside (R05964, EC 2.4.1.-). Catalysed by beta-1,3-galactosyltransferase 5: B3GALT5.
- Galactosylgloboside <=> Monosialylgalactosylgloboside. CMP-N-acetylneuraminate + Galactosylgloboside <=> CMP + Monosialylgalactosylgloboside (R05967, EC 2.4.3.2). Catalysed by beta-galactoside alpha-2,3-sialyltransferase (sialyltransferase 4A): ST3GAL1; beta-galactoside alpha-2,3-sialyltransferase (sialyltransferase 4B): ST3GAL2.
- Monosialylgalactosylgloboside <=> V3(NeuAc)2-Gb5Cer. Monosialylgalactosylgloboside + CMP-N-acetylneuraminate <=> V3(NeuAc)2-Gb5Cer + CMP (R13175, EC 2.4.3.8). Catalysed by alpha-N-acetylneuraminate alpha-2,8-sialyltransferase (sialyltransferase 8A): ST8SIA1.
- Globoside <=> IV4-alpha-Gal-Gb4Cer. UDP-D-galactose + Globoside <=> UDP + IV4-alpha-Gal-Gb4Cer (R11376, EC 2.4.1.228). Catalysed by lactosylceramide 4-alpha-galactosyltransferase: A4GALT.
- IV4-alpha-Gal-Gb4Cer <=> NORint. UDP-N-acetyl-D-galactosamine + IV4-alpha-Gal-Gb4Cer <=> UDP + NORint (R11379, EC 2.4.1.79). Catalysed by galactosylgalactosylglucosylceramide beta-D-acetylgalactosaminyltransferase: B3GALNT1.
- NORint <=> NOR2 antigen. UDP-D-galactose + NORint <=> UDP + NOR2 antigen (R11377, EC 2.4.1.228). Catalysed by lactosylceramide 4-alpha-galactosyltransferase: A4GALT.
- Lactosylceramide <=> iGb3-Cer. UDP-D-galactose + Lactosylceramide <=> UDP + iGb3-Cer (R11320, EC 2.4.1.87). Catalysed by alpha-1,3-galactosyltransferase 2: A3GALT2 (102136396).
- GM3 <=> GM2. UDP-N-acetyl-D-galactosamine + GM3 <=> UDP + GM2 (R05939, EC 2.4.1.92). Catalysed by (N-Acetylneuraminyl)-galactosylglucosylceramide N-acetylgalactosaminyltransferase: B4GALNT1 (101926458).
- GM2 <=> GM1. UDP-D-galactose + GM2 <=> UDP + GM1 (R05941, EC 2.4.1.62). Catalysed by ganglioside galactosyltransferase: B3GALT4 (101867339).
- GM1 <=> GD1a. CMP-N-acetylneuraminate + GM1 <=> CMP + GD1a (R05942, EC 2.4.3.2). Catalysed by beta-galactoside alpha-2,3-sialyltransferase (sialyltransferase 4A): ST3GAL1; beta-galactoside alpha-2,3-sialyltransferase (sialyltransferase 4B): ST3GAL2.
- GD1a <=> GT1a. CMP-N-acetylneuraminate + GD1a <=> CMP + GT1a (R05943, EC 2.4.3.-). Catalysed by alpha-N-acetyl-neuraminate alpha-2,8-sialyltransferase (sialyltransferase 8E): ST8SIA5.
- GM2 <=> GM1. GM1 + H2O <=> GM2 + D-Galactose (R06010, EC 3.2.1.23). Catalysed by beta-galactosidase: GLB1.
- GM3 <=> GM2. GM2 + H2O <=> GM3 + N-Acetyl-D-galactosamine (R06004, EC 3.2.1.52). Catalysed by hexosaminidase: HEXA, HEXB.
- GD3 <=> GD2. UDP-N-acetyl-D-galactosamine + GD3 <=> UDP + GD2 (R05946, EC 2.4.1.92). Catalysed by (N-Acetylneuraminyl)-galactosylglucosylceramide N-acetylgalactosaminyltransferase: B4GALNT1.
- GD2 <=> GD1b. UDP-D-galactose + GD2 <=> UDP + GD1b (R05948, EC 2.4.1.62). Catalysed by ganglioside galactosyltransferase: B3GALT4.
- GD1b <=> GT1b. CMP-N-acetylneuraminate + GD1b <=> CMP + GT1b (R05949, EC 2.4.3.2). Catalysed by beta-galactoside alpha-2,3-sialyltransferase (sialyltransferase 4A): ST3GAL1; beta-galactoside alpha-2,3-sialyltransferase (sialyltransferase 4B): ST3GAL2.
- GT1b <=> GQ1b. CMP-N-acetylneuraminate + GT1b <=> CMP + GQ1b (R05950, EC 2.4.99.-). Catalysed by alpha-N-acetyl-neuraminate alpha-2,8-sialyltransferase (sialyltransferase 8E): ST8SIA5.
- GT3 <=> GT2. UDP-N-acetyl-D-galactosamine + GT3 <=> UDP + GT2 (R05952, EC 2.4.1.92). Catalysed by (N-Acetylneuraminyl)-galactosylglucosylceramide N-acetylgalactosaminyltransferase: B4GALNT1.
- GT2 <=> GT1c. UDP-D-galactose + GT2 <=> UDP + GT1c (R05953, EC 2.4.1.62). Catalysed by ganglioside galactosyltransferase: B3GALT4.
- Choline phosphate <=> Choline. Choline phosphate + H2O <=> Choline + Orthophosphate (R06871, EC 3.1.3.75). Catalysed by phosphoethanolamine/phosphocholine phosphatase: PHOSPHO1 (102142920).
- Phosphatidylethanolamine <=> Phosphatidate. Phosphatidylethanolamine + H2O <=> Ethanolamine + Phosphatidate (R02051, EC 3.1.4.4). Catalysed by phospholipase D1/2: PLD2, PLD1; phospholipase D3/4: PLD3, PLD4.
- Phosphatidylethanolamine <=> Phosphatidylserine. Phosphatidylethanolamine + L-Serine <=> Phosphatidylserine + Ethanolamine (R07376, EC 2.7.8.29). Catalysed by phosphatidylserine synthase 2: PTDSS2 (102117045).
- CDP-diacylglycerol <=> Phosphatidylglycerophosphate. CDP-diacylglycerol + sn-Glycerol 3-phosphate <=> CMP + Phosphatidylglycerophosphate (R01801, EC 2.7.8.5). Catalysed by CDP-diacylglycerol---glycerol-3-phosphate 3-phosphatidyltransferase: PGS1 (101866331).
- CDP-diacylglycerol + Phosphatidylglycerol <=> Cardiolipin. Phosphatidylglycerol + CDP-diacylglycerol <=> Cardiolipin + CMP (R02030, EC 2.7.8.41). Catalysed by cardiolipin synthase (CMP-forming): CRLS1 (101925836).
- D-Glucose 6-phosphate <=> D-Glucose. ATP + D-Glucose <=> ADP + D-Glucose 6-phosphate (R00299, EC 2.7.1.1, 2.7.1.2). Catalysed by hexokinase: HK2, HK1, HKDC1, HK3; glucokinase: GCK.
- D-Glucose 6-phosphate <=> D-Glucose. D-Glucose 6-phosphate + H2O <=> D-Glucose + Orthophosphate (R00303, EC 3.1.3.9). Catalysed by glucose-6-phosphatase: G6PC2, G6PC3, G6PC1.
- D-Glucose 6-phosphate <=> D-Fructose 6-phosphate (R00771, EC 5.3.1.9). Catalysed by glucose-6-phosphate isomerase: GPI, 102140927.
- D-Glucose 6-phosphate <=> 1D-myo-Inositol 3-phosphate (R07324, EC 5.5.1.4). Catalysed by myo-inositol-1-phosphate synthase: ISYNA1 (101867080).
- D-Ornithine <=> 5-Amino-2-oxopentanoic acid. D-Ornithine + H2O + Oxygen <=> 5-Amino-2-oxopentanoic acid + Ammonia + Hydrogen peroxide (R02457, EC 1.4.3.3). Catalysed by D-amino-acid oxidase: DAO.
- Lactosylceramide <=> Glucosylceramide. Lactosylceramide + H2O <=> Glucosylceramide + D-Galactose (R03355, EC 3.2.1.23). Catalysed by beta-galactosidase: GLB1.
- Lactosylceramide <=> GA2. UDP-N-acetyl-D-galactosamine + Lactosylceramide <=> UDP + GA2 (R05938, EC 2.4.1.92). Catalysed by (N-Acetylneuraminyl)-galactosylglucosylceramide N-acetylgalactosaminyltransferase: B4GALNT1.
- GA2 <=> Asialo-GM1. UDP-D-galactose + GA2 <=> UDP + Asialo-GM1 (R05956, EC 2.4.1.62). Catalysed by ganglioside galactosyltransferase: B3GALT4.
- Asialo-GM1 <=> GM1b. CMP-N-acetylneuraminate + Asialo-GM1 <=> CMP + GM1b (R05957, EC 2.4.3.2). Catalysed by beta-galactoside alpha-2,3-sialyltransferase (sialyltransferase 4A): ST3GAL1; beta-galactoside alpha-2,3-sialyltransferase (sialyltransferase 4B): ST3GAL2.
- GM1b <=> GD1c. CMP-N-acetylneuraminate + GM1b <=> CMP + GD1c (R05958). Catalysed by alpha-N-acetyl-neuraminate alpha-2,8-sialyltransferase (sialyltransferase 8E): ST8SIA5.
- Lactosylceramide <=> Lactosylceramide sulfate. 3'-Phosphoadenylyl sulfate + Lactosylceramide <=> Adenosine 3',5'-bisphosphate + Lactosylceramide sulfate (R12960, EC 2.8.2.11). Catalysed by galactosylceramide sulfotransferase: GAL3ST1.
- Lactosylceramide sulfate <=> Gangliotriaosylceramide-II3 sulfate. UDP-N-acetyl-D-galactosamine + Lactosylceramide sulfate <=> UDP + Gangliotriaosylceramide-II3 sulfate (R12962, EC 2.4.1.92). Catalysed by (N-Acetylneuraminyl)-galactosylglucosylceramide N-acetylgalactosaminyltransferase: B4GALNT1.
- Lactosylceramide sulfate <=> Gangliotriaosylceramide-II3 sulfate. Gangliotriaosylceramide-II3 sulfate + H2O <=> Lactosylceramide sulfate + N-Acetyl-D-galactosamine (R12963, EC 3.2.1.52). Catalysed by hexosaminidase: HEXA, HEXB.
- Lactosylceramide <=> Lactosylceramide sulfate. Lactosylceramide sulfate + H2O <=> Lactosylceramide + Sulfate (R12961, EC 3.1.6.8). Catalysed by arylsulfatase A: ARSA.
- Glutathione <=> Cys-Gly. Glutathione + H2O <=> Cys-Gly + L-Glutamate (R00494, EC 3.4.19.13). Catalysed by gamma-glutamyltranspeptidase / glutathione hydrolase: GGT6 (102122361), GGT7 (102129048); gamma-glutamyltranspeptidase / glutathione hydrolase / leukotriene-C4 hydrolase: 101925950, 102116394, GGT1 (102127846).
- Cys-Gly <=> Glycine + L-Cysteine. Cys-Gly + H2O <=> L-Cysteine + Glycine (R00899, EC 3.4.11.1, 3.4.11.2). Catalysed by aminopeptidase N: ANPEP (102115663); cytosol aminopeptidase: LAP3 (101926835).
- Glutathione <=> (5-L-Glutamyl)-L-amino acid. Glutathione + L-Amino acid <=> Cys-Gly + (5-L-Glutamyl)-L-amino acid (R01262, EC 2.3.2.2). Catalysed by gamma-glutamyltranspeptidase / glutathione hydrolase: GGT6, GGT7; gamma-glutamyltranspeptidase / glutathione hydrolase / leukotriene-C4 hydrolase: 101925950, 102116394, GGT1.
- (5-L-Glutamyl)-L-amino acid <=> 5-Oxoproline. (5-L-Glutamyl)-L-amino acid <=> 5-Oxoproline + L-Amino acid (R03749, EC 4.3.2.9). Catalysed by gamma-glutamylcyclotransferase: GGCT.
- Glutathione <=> R-S-Glutathione. RX + Glutathione <=> Halide + R-S-Glutathione (R03522, EC 2.5.1.18). Catalysed by glutathione S-transferase: GSTA4 (101865382), MGST2 (101866044), GSTM5 (101925101), 102114846, 102115229, GSTO2 (102116720), GSTO1 (102117319), 102120066, 102130209, MGST3 (102138414), 102140658, GSTT2B (102142224), 102142998, 102143668, GSTM3 (102145210), GSTM4 (102145837), 102146042, MGST1 (102146648), GSTM2 (102146720), 123572957, 123572960, GSTM1 (135964429), 135969681, 135970608; prostaglandin-H2 D-isomerase / glutathione transferase: HPGDS (102131661); glutathione S-transferase kappa 1: GSTK1 (102127774); glutathione S-transferase P: GSTP1 (102127415), 135971892; glutathione transferase: LANCL1 (102137492).
- R-S-Glutathione <=> R-S-Cysteinylglycine. R-S-Glutathione + H2O <=> R-S-Cysteinylglycine + L-Glutamate (R03916, EC 2.3.2.2). Catalysed by gamma-glutamyltranspeptidase / glutathione hydrolase: GGT6, GGT7; gamma-glutamyltranspeptidase / glutathione hydrolase / leukotriene-C4 hydrolase: 101925950, 102116394, GGT1.
- R-S-Cysteinylglycine <=> S-Substituted L-cysteine. R-S-Cysteinylglycine + H2O <=> S-Substituted L-cysteine + Glycine (R04951, EC 3.4.11.1, 3.4.11.2). Catalysed by aminopeptidase N: ANPEP; cytosol aminopeptidase: LAP3.
- S-Substituted L-cysteine <=> S-Substituted N-acetyl-L-cysteine. Acetyl-CoA + S-Substituted L-cysteine <=> CoA + S-Substituted N-acetyl-L-cysteine (R04950, EC 2.3.1.80). Catalysed by N-acetyltransferase 8: NAT8 (102119614).
- Glutathione disulfide <=> Glutathione. 2 Glutathione + NADP+ <=> Glutathione disulfide + NADPH + H+ (R00115, EC 1.8.1.7). Catalysed by glutathione reductase (NADPH): GSR (102135610).
- Glutathione <=> 5-Oxoproline + Cys-Gly. Glutathione <=> Cys-Gly + 5-Oxoproline (R11861, EC 4.3.2.7). Catalysed by glutathione-specific gamma-glutamylcyclotransferase: CHAC2 (102122917), CHAC1 (102126560).
- Glutathione disulfide <=> Glutathione. Hydrogen peroxide + 2 Glutathione <=> Glutathione disulfide + 2 H2O (R00274, EC 1.11.1.9). Catalysed by glutathione peroxidase: GPX2 (102121293), GPX5 (102137743), GPX6 (102138381), GPX3 (102139026), GPX1 (102142036), GPX8 (102142115), GPX7 (102146723).
- Glutathione disulfide <=> Glutathione. Insulin + 2 Glutathione <=> Reduced insulin + Glutathione disulfide (R02824, EC 1.8.4.2). Catalysed by protein-disulfide reductase (glutathione): TXNDC12 (102121070).
- Glutathione disulfide <=> Glutathione. Lipid hydroperoxide + 2 Glutathione <=> Lipid + Glutathione disulfide + 2 H2O (R03167, EC 1.11.1.12). Catalysed by phospholipid-hydroperoxide glutathione peroxidase: GPX4 (102142580).
- Glutathione disulfide <=> Glutathione. Protein dithiol + Glutathione disulfide <=> Protein disulfide + 2 Glutathione (R03915, EC 1.8.4.2). Catalysed by protein-disulfide reductase (glutathione): TXNDC12.
- Glutathione disulfide <=> Glutathione. 2 Glutathione + ROOH <=> Glutathione disulfide + H2O + ROH (R12578, EC 1.11.1.27). Catalysed by peroxiredoxin 6: 102123039, PRDX6.
- Lc4Cer <=> 3'-isoLM1. CMP-N-acetylneuraminate + Lc4Cer <=> CMP + 3'-isoLM1 (R06153, EC 2.4.3.6). Catalysed by N-acetyllactosaminide alpha-2,3-sialyltransferase (sialyltransferase 6): ST3GAL3 (102124772); beta-galactoside alpha-2,3-sialyltransferase (sialyltransferase 4C): ST3GAL4 (102126028).
- 3'-isoLM1 <=> Fuc-3'-isoLM1. GDP-L-fucose + 3'-isoLM1 <=> GDP + Fuc-3'-isoLM1 (R06165, EC 2.4.1.65). Catalysed by galactoside 3(4)-fucosyltransferase 3: 102144516, 102145756.
- Lc4Cer <=> IV2Fuc-Lc4Cer. GDP-L-fucose + Lc4Cer <=> GDP + IV2Fuc-Lc4Cer (R06156, EC 2.4.1.69). Catalysed by galactoside 2-L-fucosyltransferase 1/2: 102121228, 102121606, FUT1 (102125198).
- IV2Fuc-Lc4Cer <=> IV2Fuc,III4Fuc-Lc4Cer. GDP-L-fucose + IV2Fuc-Lc4Cer <=> GDP + IV2Fuc,III4Fuc-Lc4Cer (R06163, EC 2.4.1.65). Catalysed by galactoside 3(4)-fucosyltransferase 3: 102144516, 102145756.
- IV2Fuc-Lc4Cer <=> Type IB glycolipid. UDP-D-galactose + IV2Fuc-Lc4Cer <=> UDP + Type IB glycolipid (R06168, EC 2.4.1.37). Catalysed by histo-blood group ABO system transferase: ABO (102118138), ABO (135968616).
- Type IB glycolipid <=> BLeb glycolipid. GDP-L-fucose + Type IB glycolipid <=> GDP + BLeb glycolipid (R06164, EC 2.4.1.65). Catalysed by galactoside 3(4)-fucosyltransferase 3: 102144516, 102145756.
- (Gal)3 (Glc)1 (GlcNAc)1 (Cer)1 <=> Type IB glycolipid. GDP-L-fucose + G00038 <=> GDP + Type IB glycolipid (R06170, EC 2.4.1.69). Catalysed by galactoside 2-L-fucosyltransferase 1/2: 102121228, 102121606, FUT1.
- Paragloboside <=> nLc5Cer. UDP-N-acetyl-D-glucosamine + Paragloboside <=> UDP + nLc5Cer (R05975, EC 2.4.1.149). Catalysed by N-acetyllactosaminide beta-1,3-N-acetylglucosaminyltransferase: B3GNT2 (102136094); beta-1,3-N-acetylglucosaminyltransferase 3: B3GNT3 (102134304); beta-1,3-N-acetylglucosaminyltransferase 4: B3GNT4 (102138868).
- nLc5Cer <=> nLc6Cer. UDP-D-galactose + nLc5Cer <=> UDP + nLc6Cer (R06033, EC 2.4.1.-). Catalysed by beta-1,4-galactosyltransferase 1: B4GALT1; beta-1,4-galactosyltransferase 3: B4GALT3; beta-1,4-galactosyltransferase 4: B4GALT4.
- nLc6Cer <=> (Gal)3 (Glc)1 (GlcNAc)3 (Cer)1. UDP-N-acetyl-D-glucosamine + nLc6Cer <=> UDP + G00077 (R06189, EC 2.4.1.150). Catalysed by N-acetyllactosaminide beta-1,6-N-acetylglucosaminyltransferase: GCNT2 (102131882).
- IV3Gala-nLc4-Cer <=> Type II B antigen. GDP-L-fucose + IV3Gala-nLc4-Cer <=> GDP + Type II B antigen (R06027, EC 2.4.1.-). Catalysed by galactoside 2-L-fucosyltransferase 1/2: 102121228, 102121606, FUT1.
- Type II B antigen <=> III3,IV2Fuca,IV3Gala-nLc4-Cer. Type II B antigen + GDP-L-fucose <=> III3,IV2Fuca,IV3Gala-nLc4-Cer + GDP (R13174, EC 2.4.1.65). Catalysed by galactoside 3(4)-fucosyltransferase 3: 102144516, 102145756.
- Paragloboside <=> IV2Fuc-nLc4Cer. GDP-L-fucose + Paragloboside <=> GDP + IV2Fuc-nLc4Cer (R06024, EC 2.4.1.69). Catalysed by galactoside 2-L-fucosyltransferase 1/2: 102121228, 102121606, FUT1.
- IV2Fuc-nLc4Cer <=> Type II B antigen. UDP-D-galactose + IV2Fuc-nLc4Cer <=> UDP + Type II B antigen (R06029, EC 2.4.1.37). Catalysed by histo-blood group ABO system transferase: ABO.
- IV2Fuc-nLc4Cer <=> III3,IV2Fuc-nLc4Cer. GDP-L-fucose + IV2Fuc-nLc4Cer <=> GDP + III3,IV2Fuc-nLc4Cer (R06095, EC 2.4.1.152, 2.4.1.65, 2.4.1.-). Catalysed by galactoside 3(4)-fucosyltransferase 3: 102144516, 102145756; 4-galactosyl-N-acetylglucosaminide 3-alpha-L-fucosyltransferase: FUT9 (102130080); galactoside alpha-1,3-fucosyltransferase 4: FUT4 (102141729); galactoside alpha-1,3-fucosyltransferase 5: 102144516, FUT5 (102144879), 123570254.
- Paragloboside <=> III3Fuc-nLc4Cer. GDP-L-fucose + Paragloboside <=> GDP + III3Fuc-nLc4Cer (R06025, EC 2.4.1.152, 2.4.1.65, 2.4.1.-). Catalysed by galactoside 3(4)-fucosyltransferase 3: 102144516, 102145756; 4-galactosyl-N-acetylglucosaminide 3-alpha-L-fucosyltransferase: FUT9; galactoside alpha-1,3-fucosyltransferase 4: FUT4; galactoside alpha-1,3-fucosyltransferase 5: 102144516, FUT5, 123570254.
- Paragloboside <=> IV4Gala-nLc4-Cer. UDP-D-galactose + Paragloboside <=> UDP + IV4Gala-nLc4-Cer (R11375, EC 2.4.1.228). Catalysed by lactosylceramide 4-alpha-galactosyltransferase: A4GALT.
- Paragloboside <=> PX2. UDP-N-acetyl-D-galactosamine + Paragloboside <=> UDP + PX2 (R11378, EC 2.4.1.79). Catalysed by galactosylgalactosylglucosylceramide beta-D-acetylgalactosaminyltransferase: B3GALNT1.
- L-Fucose <=> L-Fucono-1,5-lactone. L-Fucose + NAD+ <=> L-Fucono-1,5-lactone + NADH + H+ (R08926, EC 1.1.1.122). Catalysed by D-threo-aldose 1-dehydrogenase: HSD17B14.
- Dolichyl diphosphate <=> Dolichyl phosphate. Dolichyl diphosphate + H2O <=> Dolichyl phosphate + Orthophosphate (R01004, EC 3.6.1.43). Catalysed by dolichyldiphosphatase: DOLPP1 (102133843).
- Peptide <=> L-Proline. Peptide + H2O <=> L-Proline + Peptide (R00135, EC 3.4.11.5). Catalysed by cytosol aminopeptidase: LAP3.
- Pyridoxal <=> Pyridoxal phosphate. Pyridoxal phosphate + H2O <=> Pyridoxal + Orthophosphate (R00173, EC 3.1.3.74). Catalysed by pyridoxal phosphate phosphatase PHOSPHO2: PHOSPHO2.
- P1,P3-Bis(5'-adenosyl) triphosphate <=> ADP. P1,P3-Bis(5'-adenosyl) triphosphate + H2O <=> ADP + AMP (R00187, EC 3.6.1.29). Catalysed by bis(5'-adenosyl)-triphosphatase: FHIT (102118172); ectonucleotide pyrophosphatase/phosphodiesterase family member 4: ENPP4 (102115606).
- 4-Hydroxy-2-oxoglutarate <=> Glyoxylate. 4-Hydroxy-2-oxoglutarate <=> Pyruvate + Glyoxylate (R00470, EC 4.1.3.16). Catalysed by 4-hydroxy-2-oxoglutarate aldolase: HOGA1.
- L-Asparagine <=> L-Aspartate. L-Asparagine + H2O <=> L-Aspartate + Ammonia (R00485, EC 3.5.1.1). Catalysed by L-asparaginase / beta-aspartyl-peptidase: ASRGL1 (101866084).
- L-Asparagine <=> L-Aspartate. ATP + L-Aspartate + L-Glutamine + H2O <=> AMP + Diphosphate + L-Asparagine + L-Glutamate (R00578, EC 6.3.5.4). Catalysed by asparagine synthase (glutamine-hydrolysing): ASNS (101865409).
- ITP <=> IDP. ITP + H2O <=> IDP + Orthophosphate (R00719, EC 3.6.1.5). Catalysed by apyrase: ENTPD1, ENTPD8, ENTPD3.
- IDP <=> IMP. IDP + H2O <=> IMP + Orthophosphate (R00961, EC 3.6.1.5, 3.6.1.6, 3.6.1.64). Catalysed by apyrase: ENTPD1, ENTPD8, ENTPD3; ectonucleoside triphosphate diphosphohydrolase 5/6: ENTPD5, ENTPD6; soluble calcium-activated nucleotidase 1: CANT1; ectonucleoside triphosphate diphosphohydrolase 4: ENTPD4; U8 snoRNA-decapping enzyme: 101865654, 102141246.
- ITP <=> IMP. ITP + H2O <=> IMP + Diphosphate (R00720, EC 3.6.1.66). Catalysed by XTP/dITP diphosphohydrolase: ITPA.
- ITP <=> IDP. ATP + IDP <=> ADP + ITP (R00722, EC 2.7.4.6). Catalysed by nucleoside-diphosphate kinase: NME7, NME1, 102125550, NME3, NME6, 102141837, NME4; adenylate/nucleoside-diphosphate kinase: AK9.
- Ethanol <=> Acetaldehyde. Ethanol + NADP+ <=> Acetaldehyde + NADPH + H+ (R00746, EC 1.1.1.2). Catalysed by alcohol dehydrogenase (NADP+): AKR1A1.
- Ethanol <=> Acetaldehyde. Ethanol + NAD+ <=> Acetaldehyde + NADH + H+ (R00754, EC 1.1.1.1). Catalysed by S-(hydroxymethyl)glutathione dehydrogenase / alcohol dehydrogenase: 102121717, ADH5; alcohol dehydrogenase 1/7: 102122664, 102123413, 102124195, ADH7, 135970966; alcohol dehydrogenase 6: ADH6; alcohol dehydrogenase 4: ADH4.
- D-Sorbitol <=> D-Fructose. D-Sorbitol + NAD+ <=> D-Fructose + NADH + H+ (R00875, EC 1.1.1.14). Catalysed by L-iditol 2-dehydrogenase: SORD.
- beta-Alanyl-L-arginine <=> beta-Alanine. ATP + L-Arginine + beta-Alanine <=> ADP + Orthophosphate + beta-Alanyl-L-arginine (R00912, EC 6.3.2.11). Catalysed by carnosine synthase: CARNS1.
- P1,P4-Bis(5'-uridyl) tetraphosphate <=> UTP. P1,P4-Bis(5'-uridyl) tetraphosphate + H2O <=> UTP + UMP (R00969, EC 3.6.1.17). Catalysed by bis(5'-nucleosidyl)-tetraphosphatase: NUDT2.

This pathway is Metabolic pathways - Macaca fascicularis (crab-eating macaque).
KEGG pathway mcf01100
